# Lysine degradation - Gordonia sp. X0973
KEGG pathway goo00310
Organism: Gordonia sp. X0973 (Prokaryotes > Bacteria > Actinomycetota > Gordonia)
The steps and any description are KEGG's general ones. This genome's genes are matched to them by orthology.
Only part of this genome's gene assignments is listed here.
Class: Metabolism > Amino acid metabolism

[Reactions]
  5-Aminopentanoate <=> 5-Oxopentanoate. 5-Aminopentanoate + 2-Oxoglutarate <=> 5-Oxopentanoate + L-Glutamate (R02274, EC 2.6.1.48). Catalysed by 4-aminobutyrate aminotransferase / (S)-3-amino-2-methylpropionate transaminase / 5-aminovalerate transaminase: gabT (HUN08_09090).
  Acetoacetyl-CoA => Acetyl-CoA. 2 Acetyl-CoA <=> CoA + Acetoacetyl-CoA (R00238, EC 2.3.1.9). Catalysed by acetyl-CoA C-acetyltransferase: HUN08_06395, HUN08_17315, HUN08_17565.
  Enzyme N6-(dihydrolipoyl)lysine => Enzyme N6-(lipoyl)lysine. Enzyme N6-(dihydrolipoyl)lysine + NAD+ <=> Enzyme N6-(lipoyl)lysine + NADH + H+ (R07618, EC 1.8.1.4). Catalysed by dihydrolipoyl dehydrogenase: lpdA (HUN08_02395).
  4-Trimethylammoniobutanal => 4-Trimethylammoniobutanoate. 4-Trimethylammoniobutanal + NAD+ + H2O <=> 4-Trimethylammoniobutanoate + NADH + H+ (R03283, EC 1.2.1.3). Catalysed by aldehyde dehydrogenase (NAD+): HUN08_14590.
